One subsystem of Path2Models BMID000000141592, a genome-scale metabolic model of Ramlibacter tataouinensis (strain ATCC BAA-407 / DSM 14655 / LMG 21543 / TTB310): 4 reactions and 2 genes.
The model assigns no subsystems; reactions are grouped by the KEGG pathway of their KEGG reaction, so a group may be only a fragment of its pathway. Arrows are two-way because the pipeline did not curate directions.

1. protein N6-(octanoyl)lysine:sulfur sulfurtransferase, EC 2.8.1.8
   2 5'-deoxyadenosine + 2 L-methionine zwitterion + a [lipoyl-carrier protein] N6-lipoyl-L-lysine <=> 2 S-adenosyl-L-methionine + Protein N6-(octanoyl)lysine + 2 a sulfur acceptor  (intracellular)
   Genes: Rta_03500

2. octanoyl-[acp]:protein N6-octanoyltransferase, EC 2.3.1.181
   apoprotein + octanoyl-[acyl-carrier protein] <=> Protein N6-(octanoyl)lysine + holo-[acyl-carrier protein]  (intracellular)
   Genes: Rta_03510

3. lipoyl-[acp]:protein N6-lipoyltransferase, EC 2.3.1.181
   holo-[acyl-carrier protein] + a [lipoyl-carrier protein] N6-lipoyl-L-lysine <=> Lipoyl-[acp] + apoprotein  (intracellular)
   Genes: Rta_03510

4. octanoyl-[acp]:sulfur sulfurtransferase, EC 2.8.1.8
   2 5'-deoxyadenosine + 2 L-methionine zwitterion + Lipoyl-[acp] <=> 2 S-adenosyl-L-methionine + 2 a sulfur acceptor + octanoyl-[acyl-carrier protein]  (intracellular)
   Genes: Rta_03500

Genes: Rta_03500, Rta_03510

Subsystem: Lipoic acid metabolism